Glycerophospholipid metabolism in Acinetobacter baumannii AB 909 01 7 (part 1 of 2)
Subsystem of AGORA2 Acinetobacter baumannii AB 909 01 7, a genome-scale metabolic model of Acinetobacter baumannii AB 909 01 7, version 2.01. It holds 182 reactions and 24 genes.

1. 14-methyl-hexa-decanoyl-ACP[acyl-carrier-protein] transferase, EC 2.3.1.180
   14-methyl-hexa-decanoyl-ACP + CoA <=> acyl carrier protein + fa12coa,Anteiso-C17:0 CoA Anteisoheptadecanoyl-CoA  (cytosol)
   Genes: B765_RS0116960 or B765_RS0113415

2. 2-methylbutanoyl-CoA[acyl-carrier-protein] transferase, EC 2.3.1.180
   2-methylbutanoyl-CoA(4-) + acyl carrier protein <=> 2-methylbutanoyl-ACP,2-methylbutyryl-ACP + CoA  (cytosol)
   Genes: B765_RS0113415 or B765_RS0116960

3. 12-methyl-tetra-decanoyl-ACP[acyl-carrier-protein] transferase, EC 2.3.1.180
   12-methyl-tetra-decanoyl-ACP + CoA <=> acyl carrier protein + fa4coa,Anteiso-C15:0 CoA Anteisopentadecanoyl-CoA  (cytosol)
   Genes: B765_RS0116960 or B765_RS0113415

4. 2-methylpropionyl-CoA[acyl-carrier-protein] transferase, EC 2.3.1.180
   acyl carrier protein + isobutyryl-CoA(4-) <=> 2-methylpropionyl-ACP,isobutyryl-ACP + CoA  (cytosol)
   Genes: B765_RS0113415 or B765_RS0116960

5. 14-methyl-pentadecanoyl-ACP[acyl-carrier-protein] transferase, EC 2.3.1.180
   14-methyl-pentadecanoyl-ACP + CoA <=> acyl carrier protein + fa6coa,Iso-C16:0 CoA Isohexadecanoyl-CoA  (cytosol)
   Genes: B765_RS0116960 or B765_RS0113415

6. 15-methyl-hexa-decanoyl-ACP[acyl-carrier-protein] transferase, EC 2.3.1.180
   15-methyl-hexa-decanoyl-ACP + CoA <=> acyl carrier protein + fa11coa, Iso-C17:0 CoA Isoheptadecanoyl-CoA  (cytosol)
   Genes: B765_RS0116960 or B765_RS0113415

7. 13-methyl-tetra-decanoyl-ACP[acyl-carrier-protein] transferase, EC 2.3.1.180
   13-methyl-tetra-decanoyl-ACP + CoA <=> acyl carrier protein + fa3coa,Iso-C15:0 CoA Isopentadecanoyl-CoA  (cytosol)
   Genes: B765_RS0113415 or B765_RS0116960

8. 12-methyl-tridecanoyl-ACP[acyl-carrier-protein] transferase, EC 2.3.1.180
   12-methyl-tridecanoyl-ACP + CoA <=> acyl carrier protein + fa1coa,Iso-C14:0 CoA Isotetradecanoyl-CoA  (cytosol)
   Genes: B765_RS0116960 or B765_RS0113415

9. 3-methylbutanoyl-CoA[acyl-carrier-protein] transferase, EC 2.3.1.180
   acyl carrier protein + Isovaleryl-CoA <=> 3-methylbutanoyl-ACP,isovaleryl-ACP + CoA  (cytosol)
   Genes: B765_RS0116960 or B765_RS0113415

10. hexadecanoyl-ACP[acyl-carrier-protein] transferase, EC 2.3.1.180
   CoA + Palmitoyl-ACP (n-C16:0ACP) <=> acyl carrier protein + Palmitoyl-CoA (n-C16:0CoA)  (cytosol)
   Genes: B765_RS0113415 or B765_RS0116960

11. stearyl-ACP[acyl-carrier-protein] transferase, EC 2.3.1.180
   CoA + Octadecanoyl-ACP (n-C18:0ACP) <=> acyl carrier protein + Stearoyl-CoA (n-C18:0CoA)  (cytosol)
   Genes: B765_RS0116960 or B765_RS0113415

12. tetradecanoyl-ACP[acyl-carrier-protein] transferase, EC 2.3.1.180
   CoA + Myristoyl-ACP (n-C14:0ACP) <=> acyl carrier protein + Tetradecanoyl-CoA (n-C14:0CoA)  (cytosol)
   Genes: B765_RS0113415 or B765_RS0116960

13. myristoyl-1-acylglycerol-3-phosphate O-acyltransferase, EC 2.3.1.51
   1-tetradecanoyl-sn-glycerol 3-phosphate + Tetradecanoyl-CoA (n-C14:0CoA) => CoA + 1,2-ditetradecanoyl-sn-glycerol 3-phosphate  (cytosol)
   Genes: B765_RS0118445 or B765_RS0103025

14. CDP-diacylglycerol synthetase (n-C14:0), EC 2.7.7.41
   CTP + H+ + 1,2-ditetradecanoyl-sn-glycerol 3-phosphate => CDP-1,2-ditetradecanoylglycerol + Diphosphate  (cytosol)
   Genes: B765_RS0103260

15. Phosphatidylglycerol synthase (n-C14:0), EC 2.7.8.5
   CDP-1,2-ditetradecanoylglycerol + Glycerol 3-phosphate => CMP + H+ + Phosphatidylglycerophosphate (ditetradecanoyl, n-C14:0)  (cytosol)
   Genes: B765_RS0108800

16. phosphatidylglycerol phosphate phosphatase (n-C14:0), EC 3.1.3.27
   H2O + Phosphatidylglycerophosphate (ditetradecanoyl, n-C14:0) => Phosphatidylglycerol (ditetradecanoyl, n-C14:0) + phosphate  (cytosol)
   Genes: B765_RS0117155

17. myristoyl-cardiolipin synthase, EC 2.7.8.-
   2 Phosphatidylglycerol (ditetradecanoyl, n-C14:0) <=> cardiolipin (tetratetradecanoyl, n-C14:0) + Glycerol  (cytosol)
   Genes: B765_RS0101315 or B765_RS0103020

18. palmitoyl-cardiolipin synthase, EC 2.7.8.-
   2 Phosphatidylglycerol (dihexadecanoyl, n-C16:0) <=> cardiolipin (tetrahexadecanoyl, n-C16:0) + Glycerol  (cytosol)
   Genes: B765_RS0101315 or B765_RS0103020

19. stearoyl-cardiolipin synthase, EC 2.7.8.-
   2 Phosphatidylglycerol (dioctadecanoyl, n-C18:0) <=> cardiolipin (tetraoctadecanoyl, n-C18:0) + Glycerol  (cytosol)
   Genes: B765_RS0101315 or B765_RS0103020

20. anteisopentadecanoyl-cardiolipin synthase, EC 2.7.8.-
   2 Phosphatidylglycerol (12-methyl-tetradecanoyl, anteiso-C15) <=> cardiolipin (12-methyl-tetradecanoyl, anteiso-C15) + Glycerol  (cytosol)
   Genes: B765_RS0101315 or B765_RS0103020

21. anteisoheptadecanoyl-cardiolipin synthase, EC 2.7.8.-
   2 Phosphatidylglycerol (14-methyl-hexadecanoyl, anteiso-C17) <=> cardiolipin (14-methyl-hexadecanoyl, anteiso-C17) + Glycerol  (cytosol)
   Genes: B765_RS0103020 or B765_RS0101315

22. isotetradecanoyl-cardiolipin synthase, EC 2.7.8.-
   2 Phosphatidylglycerol (12-methyltridecanoyl, iso-C14) <=> cardiolipin (12-methyl-tridecanoyl, iso-C14) + Glycerol  (cytosol)
   Genes: B765_RS0103020 or B765_RS0101315

23. isopentadecanoyl-cardiolipin synthase, EC 2.7.8.-
   2 Phosphatidylglycerol (13-methyltetradecanoyl, iso-C15) <=> cardiolipin (13-methyl-tetradecanoyl, iso-C15) + Glycerol  (cytosol)
   Genes: B765_RS0103020 or B765_RS0101315

24. isohexadecanoyl-cardiolipin synthase, EC 2.7.8.-
   2 Phosphatidylglycerol (14-methylpentadecanoyl, iso-C16) <=> cardiolipin (14-methyl-pentadecanoyl, iso-C16) + Glycerol  (cytosol)
   Genes: B765_RS0101315 or B765_RS0103020

25. isoheptadecanoyl-cardiolipin synthase, EC 2.7.8.-
   2 Phosphatidylglycerol (15-methyl-hexadecanoyl, iso-C17) <=> cardiolipin (15-methyl-hexadecanoyl, iso-C17) + Glycerol  (cytosol)
   Genes: B765_RS0101315 or B765_RS0103020

26. Glycerol Kinase, EC 2.7.1.30
   ATP + Glycerol => ADP + Glycerol 3-phosphate + H+  (cytosol)
   Genes: B765_RS0111980

27. glycerol-3-phosphate acyltransferase (C12:0), EC 2.3.1.15
   Dodecanoyl-ACP (n-C12:0ACP) + Glycerol 3-phosphate => 1-acyl-sn-glycerol 3-phosphate(2-) + acyl carrier protein  (cytosol)
   Genes: B765_RS0114605

28. 1-tetradecanoyl-sn-glycerol 3-phosphate O-acyltransferase (n-C12:0), EC 2.3.1.51
   1-acyl-sn-glycerol 3-phosphate(2-) + Dodecanoyl-ACP (n-C12:0ACP) => acyl carrier protein + 1,2-didodecanoyl-sn-glycerol 3-phosphate  (cytosol)
   Genes: B765_RS0103025 or B765_RS0118445

29. CDP-diacylglycerol synthetase (n-C12:0), EC 2.7.7.41
   CTP + H+ + 1,2-didodecanoyl-sn-glycerol 3-phosphate => CDP-1,2-didodecanoylglycerol + Diphosphate  (cytosol)
   Genes: B765_RS0103260

30. Phosphatidylglycerol synthase (n-C12:0), EC 2.7.8.5
   CDP-1,2-didodecanoylglycerol + Glycerol 3-phosphate => CMP + H+ + Phosphatidylglycerophosphate (didodecanoyl, n-C12:0)  (cytosol)
   Genes: B765_RS0108800

31. phosphatidylglycerol phosphate phosphatase (n-C14:0), EC 3.1.3.27
   H2O + Phosphatidylglycerophosphate (didodecanoyl, n-C12:0) => Phosphatidylglycerol (didodecanoyl, n-C12:0) + phosphate  (cytosol)
   Genes: B765_RS0117155

32. Phosphatidylserine syntase (n-C12:0), EC 2.7.8.8
   CDP-1,2-didodecanoylglycerol + L-serine => CMP + H+ + phosphatidylserine (didodecanoyl, n-C12:0)  (cytosol)
   Genes: B765_RS0114985

33. Phosphatidylserine decarboxylase (n-C12:0), EC 4.1.1.65
   H+ + phosphatidylserine (didodecanoyl, n-C12:0) => CO2 + phosphatidylethanolamine (didodecanoyl, n-C12:0)  (cytosol)
   Genes: B765_RS0117215

34. Lysophospholipase L1 (2-acylglycerophosphotidate, n-C12:0), EC 3.1.1.5
   1-acyl-sn-glycerol 3-phosphate(2-) + H2O => laurate + Glycerol 3-phosphate + H+  (cytosol)
   Genes: B765_RS0117750 or B765_RS0103975 or B765_RS0107010 or B765_RS0111215

35. glycerol-3-phosphate acyltransferase (C14:0), EC 2.3.1.15
   Glycerol 3-phosphate + Myristoyl-ACP (n-C14:0ACP) => 1-tetradecanoyl-sn-glycerol 3-phosphate + acyl carrier protein  (cytosol)
   Genes: B765_RS0114605

36. 1-tetradecanoyl-sn-glycerol 3-phosphate O-acyltransferase (n-C14:0), EC 2.3.1.51
   1-tetradecanoyl-sn-glycerol 3-phosphate + Myristoyl-ACP (n-C14:0ACP) => acyl carrier protein + 1,2-ditetradecanoyl-sn-glycerol 3-phosphate  (cytosol)
   Genes: B765_RS0118445 or B765_RS0103025

37. Lysophospholipase L1 (2-acylglycerophosphotidate, n-C14:0), EC 3.1.1.5
   1-tetradecanoyl-sn-glycerol 3-phosphate + H2O => Glycerol 3-phosphate + H+ + tetradecanoate (n-C14:0)  (cytosol)
   Genes: B765_RS0117750 or B765_RS0103975 or B765_RS0111215 or B765_RS0107010

38. glycerol-3-phosphate acyltransferase (C14:1), EC 2.3.1.15
   Glycerol 3-phosphate + cis-tetradec-7-enoyl-[acyl-carrier protein] (n-C14:1) => 1-tetradec-7-enoyl-sn-glycerol 3-phosphate + acyl carrier protein  (cytosol)
   Genes: B765_RS0114605

39. 1-tetradec-7-enoyl-sn-glycerol 3-phosphate O-acyltransferase (n-C14:1), EC 2.3.1.51
   1-tetradec-7-enoyl-sn-glycerol 3-phosphate + cis-tetradec-7-enoyl-[acyl-carrier protein] (n-C14:1) => acyl carrier protein + 1,2-ditetradec-7-enoyl-sn-glycerol 3-phosphate  (cytosol)
   Genes: B765_RS0118445 or B765_RS0103025

40. CDP-diacylglycerol synthetase (n-C14:1), EC 2.7.7.41
   CTP + H+ + 1,2-ditetradec-7-enoyl-sn-glycerol 3-phosphate => CDP-1,2-ditetradec-7-enoylglycerol + Diphosphate  (cytosol)
   Genes: B765_RS0103260

41. Phosphatidylglycerol synthase (n-C14:1), EC 2.7.8.5
   CDP-1,2-ditetradec-7-enoylglycerol + Glycerol 3-phosphate => CMP + H+ + Phosphatidylglycerophosphate (ditetradec-7-enoyl, n-C14:1)  (cytosol)
   Genes: B765_RS0108800

42. phosphatidylglycerol phosphate phosphatase (n-C14:1), EC 3.1.3.27
   H2O + Phosphatidylglycerophosphate (ditetradec-7-enoyl, n-C14:1) => Phosphatidylglycerol (ditetradec-7-enoyl, n-C14:1) + phosphate  (cytosol)
   Genes: B765_RS0117155

43. Phosphatidylserine syntase (n-C14:1), EC 2.7.8.8
   CDP-1,2-ditetradec-7-enoylglycerol + L-serine => CMP + H+ + phosphatidylserine (ditetradec-7-enoyl, n-C14:1)  (cytosol)
   Genes: B765_RS0114985

44. Phosphatidylserine decarboxylase (n-C14:1), EC 4.1.1.65
   H+ + phosphatidylserine (ditetradec-7-enoyl, n-C14:1) => CO2 + phosphatidylethanolamine (ditetradec-7-enoyl, n-C14:1)  (cytosol)
   Genes: B765_RS0117215

45. Lysophospholipase L1 (2-acylglycerophosphotidate, n-C14:1), EC 3.1.1.5
   1-tetradec-7-enoyl-sn-glycerol 3-phosphate + H2O => Glycerol 3-phosphate + H+ + tetradecenoate (n-C14:1)  (cytosol)
   Genes: B765_RS0111215 or B765_RS0107010 or B765_RS0103975 or B765_RS0117750

46. glycerol-3-phosphate acyltransferase (C16:0), EC 2.3.1.15
   Glycerol 3-phosphate + Palmitoyl-ACP (n-C16:0ACP) => 1-hexadecanoyl-sn-glycerol 3-phosphate + acyl carrier protein  (cytosol)
   Genes: B765_RS0114605

47. palmitoyl-1-acylglycerol-3-phosphate O-acyltransferase, EC 2.3.1.51
   1-hexadecanoyl-sn-glycerol 3-phosphate + Palmitoyl-CoA (n-C16:0CoA) => CoA + 1,2-dihexadecanoyl-sn-glycerol 3-phosphate  (cytosol)
   Genes: B765_RS0103025 or B765_RS0118445

48. CDP-diacylglycerol synthetase (n-C16:0), EC 2.7.7.41
   CTP + H+ + 1,2-dihexadecanoyl-sn-glycerol 3-phosphate => CDP-1,2-dihexadecanoylglycerol + Diphosphate  (cytosol)
   Genes: B765_RS0103260

49. Phosphatidylglycerol synthase (n-C16:0), EC 2.7.8.5
   CDP-1,2-dihexadecanoylglycerol + Glycerol 3-phosphate => CMP + H+ + Phosphatidylglycerophosphate (dihexadecanoyl, n-C16:0)  (cytosol)
   Genes: B765_RS0108800

50. phosphatidylglycerol phosphate phosphatase (n-C16:0), EC 3.1.3.27
   H2O + Phosphatidylglycerophosphate (dihexadecanoyl, n-C16:0) => Phosphatidylglycerol (dihexadecanoyl, n-C16:0) + phosphate  (cytosol)
   Genes: B765_RS0117155

51. Phosphatidylserine syntase (n-C16:0), EC 2.7.8.8
   CDP-1,2-dihexadecanoylglycerol + L-serine => CMP + H+ + phosphatidylserine (dihexadecanoyl, n-C16:0)  (cytosol)
   Genes: B765_RS0114985

52. Phosphatidylserine decarboxylase (n-C16:0), EC 4.1.1.65
   H+ + phosphatidylserine (dihexadecanoyl, n-C16:0) => CO2 + phosphatidylethanolamine (dihexadecanoyl, n-C16:0)  (cytosol)
   Genes: B765_RS0117215

53. 1-hexadecanoyl-sn-glycerol 3-phosphate O-acyltransferase (n-C16:0), EC 2.3.1.51
   1-hexadecanoyl-sn-glycerol 3-phosphate + Palmitoyl-ACP (n-C16:0ACP) => acyl carrier protein + 1,2-dihexadecanoyl-sn-glycerol 3-phosphate  (cytosol)
   Genes: B765_RS0103025 or B765_RS0118445

54. Lysophospholipase L1 (2-acylglycerophosphotidate, n-C16:0), EC 3.1.1.5
   1-hexadecanoyl-sn-glycerol 3-phosphate + H2O => Glycerol 3-phosphate + H+ + Hexadecanoate (n-C16:0)  (cytosol)
   Genes: B765_RS0117750 or B765_RS0103975 or B765_RS0107010 or B765_RS0111215

55. glycerol-3-phosphate acyltransferase (C16:1), EC 2.3.1.15
   Glycerol 3-phosphate + cis-hexadec-9-enoyl-[acyl-carrier protein] (n-C16:1) => 1-hexadec-9-enoyl-sn-glycerol 3-phosphate + acyl carrier protein  (cytosol)
   Genes: B765_RS0114605

56. 1-hexadec-7-enoyl-sn-glycerol 3-phosphate O-acyltransferase (n-C16:1), EC 2.3.1.51
   1-hexadec-9-enoyl-sn-glycerol 3-phosphate + cis-hexadec-9-enoyl-[acyl-carrier protein] (n-C16:1) => acyl carrier protein + 1,2-dihexadec-9-enoyl-sn-glycerol 3-phosphate  (cytosol)
   Genes: B765_RS0103025 or B765_RS0118445

57. CDP-diacylglycerol synthetase (n-C16:1), EC 2.7.7.41
   CTP + H+ + 1,2-dihexadec-9-enoyl-sn-glycerol 3-phosphate => CDP-1,2-dihexadec-9-enoylglycerol + Diphosphate  (cytosol)
   Genes: B765_RS0103260

58. Phosphatidylglycerol synthase (n-C16:1), EC 2.7.8.5
   CDP-1,2-dihexadec-9-enoylglycerol + Glycerol 3-phosphate => CMP + H+ + Phosphatidylglycerophosphate (dihexadec-9-enoyl, n-C16:1)  (cytosol)
   Genes: B765_RS0108800

59. phosphatidylglycerol phosphate phosphatase (n-C16:1), EC 3.1.3.27
   H2O + Phosphatidylglycerophosphate (dihexadec-9-enoyl, n-C16:1) => Phosphatidylglycerol (dihexadec-9-enoyl, n-C16:1) + phosphate  (cytosol)
   Genes: B765_RS0117155

60. Phosphatidylserine syntase (n-C16:1), EC 2.7.8.8
   CDP-1,2-dihexadec-9-enoylglycerol + L-serine => CMP + H+ + phosphatidylserine (dihexadec-9-enoyl, n-C16:1)  (cytosol)
   Genes: B765_RS0114985

61. Phosphatidylserine decarboxylase (n-C16:1), EC 4.1.1.65
   H+ + phosphatidylserine (dihexadec-9-enoyl, n-C16:1) => CO2 + phosphatidylethanolamine (dihexadec-9enoyl, n-C16:1)  (cytosol)
   Genes: B765_RS0117215

62. Lysophospholipase L1 (2-acylglycerophosphotidate, n-C16:1), EC 3.1.1.5
   1-hexadec-9-enoyl-sn-glycerol 3-phosphate + H2O => Glycerol 3-phosphate + H+ + Hexadecenoate (n-C16:1)  (cytosol)
   Genes: B765_RS0103975 or B765_RS0117750 or B765_RS0111215 or B765_RS0107010

63. glycerol-3-phosphate acyltransferase (C18:0), EC 2.3.1.15
   Glycerol 3-phosphate + Octadecanoyl-ACP (n-C18:0ACP) => 1-octadecanoyl-sn-glycerol 3-phosphate + acyl carrier protein  (cytosol)
   Genes: B765_RS0114605

64. stearoyl-1-acylglycerol-3-phosphate O-acyltransferase, EC 2.3.1.51
   1-octadecanoyl-sn-glycerol 3-phosphate + Stearoyl-CoA (n-C18:0CoA) => CoA + 1,2-dioctadecanoyl-sn-glycerol 3-phosphate  (cytosol)
   Genes: B765_RS0103025 or B765_RS0118445

65. CDP-diacylglycerol synthetase (n-C18:0), EC 2.7.7.41
   CTP + H+ + 1,2-dioctadecanoyl-sn-glycerol 3-phosphate => CDP-1,2-dioctadecanoylglycerol + Diphosphate  (cytosol)
   Genes: B765_RS0103260

66. Phosphatidylglycerol synthase (n-C18:0), EC 2.7.8.5
   CDP-1,2-dioctadecanoylglycerol + Glycerol 3-phosphate => CMP + H+ + Phosphatidylglycerophosphate (dioctadecanoyl, n-C18:0)  (cytosol)
   Genes: B765_RS0108800

67. phosphatidylglycerol phosphate phosphatase (n-C18:0), EC 3.1.3.27
   H2O + Phosphatidylglycerophosphate (dioctadecanoyl, n-C18:0) => Phosphatidylglycerol (dioctadecanoyl, n-C18:0) + phosphate  (cytosol)
   Genes: B765_RS0117155

68. Phosphatidylserine syntase (n-C18:0), EC 2.7.8.8
   CDP-1,2-dioctadecanoylglycerol + L-serine => CMP + H+ + phosphatidylserine (dioctadecanoyl, n-C18:0)  (cytosol)
   Genes: B765_RS0114985

69. Phosphatidylserine decarboxylase (n-C18:0), EC 4.1.1.65
   H+ + phosphatidylserine (dioctadecanoyl, n-C18:0) => CO2 + phosphatidylethanolamine (dioctadecanoyl, n-C18:0)  (cytosol)
   Genes: B765_RS0117215

70. 1-octadecanoyl-sn-glycerol 3-phosphate O-acyltransferase (n-C18:0), EC 2.3.1.51
   1-octadecanoyl-sn-glycerol 3-phosphate + Octadecanoyl-ACP (n-C18:0ACP) => acyl carrier protein + 1,2-dioctadecanoyl-sn-glycerol 3-phosphate  (cytosol)
   Genes: B765_RS0118445 or B765_RS0103025

71. Lysophospholipase L1 (2-acylglycerophosphotidate, n-C18:0), EC 3.1.1.5
   1-octadecanoyl-sn-glycerol 3-phosphate + H2O => Glycerol 3-phosphate + H+ + octadecanoate (n-C18:0)  (cytosol)
   Genes: B765_RS0107010 or B765_RS0111215 or B765_RS0117750 or B765_RS0103975

72. glycerol-3-phosphate acyltransferase (C18:1), EC 2.3.1.15
   Glycerol 3-phosphate + cis-octadec-11-enoyl-[acyl-carrier protein] (n-C18:1) => 1-octadec-11-enoyl-sn-glycerol 3-phosphate + acyl carrier protein  (cytosol)
   Genes: B765_RS0114605

73. 1-octadec-7-enoyl-sn-glycerol 3-phosphate O-acyltransferase (n-C18:1), EC 2.3.1.51
   1-octadec-11-enoyl-sn-glycerol 3-phosphate + cis-octadec-11-enoyl-[acyl-carrier protein] (n-C18:1) => acyl carrier protein + 1,2-dioctadec-11-enoyl-sn-glycerol 3-phosphate  (cytosol)
   Genes: B765_RS0118445 or B765_RS0103025

74. CDP-diacylglycerol synthetase (n-C18:1), EC 2.7.7.41
   CTP + H+ + 1,2-dioctadec-11-enoyl-sn-glycerol 3-phosphate => CDP-1,2-dioctadec-11-enoylglycerol + Diphosphate  (cytosol)
   Genes: B765_RS0103260

75. Phosphatidylglycerol synthase (n-C18:1), EC 2.7.8.5
   CDP-1,2-dioctadec-11-enoylglycerol + Glycerol 3-phosphate => CMP + H+ + Phosphatidylglycerophosphate (dioctadec-11-enoyl, n-C18:1)  (cytosol)
   Genes: B765_RS0108800

76. phosphatidylglycerol phosphate phosphatase (n-C18:1), EC 3.1.3.27
   H2O + Phosphatidylglycerophosphate (dioctadec-11-enoyl, n-C18:1) => Phosphatidylglycerol (dioctadec-11-enoyl, n-C18:1) + phosphate  (cytosol)
   Genes: B765_RS0117155

77. Phosphatidylserine syntase (n-C18:1), EC 2.7.8.8
   CDP-1,2-dioctadec-11-enoylglycerol + L-serine => CMP + H+ + phosphatidylserine (dioctadec-11-enoyl, n-C18:1)  (cytosol)
   Genes: B765_RS0114985

78. Phosphatidylserine decarboxylase (n-C18:1), EC 4.1.1.65
   H+ + phosphatidylserine (dioctadec-11-enoyl, n-C18:1) => CO2 + phosphatidylethanolamine (dioctadec-11-enoyl, n-C18:1)  (cytosol)
   Genes: B765_RS0117215

79. Lysophospholipase L1 (2-acylglycerophosphotidate, n-C18:1), EC 3.1.1.5
   1-octadec-11-enoyl-sn-glycerol 3-phosphate + H2O => Glycerol 3-phosphate + H+ + octadecenoate (n-C18:1)  (cytosol)
   Genes: B765_RS0117750 or B765_RS0103975 or B765_RS0111215 or B765_RS0107010

80. anteisopentadecanoyl-glycerol-3-phosphate O-acyltransferase, EC 2.3.1.15
   fa4coa,Anteiso-C15:0 CoA Anteisopentadecanoyl-CoA + Glycerol 3-phosphate + H+ => 1-anteisopentadecanoyl-sn-glycerol 3-phosphate (12-methyl-tetradecanoyl, anteiso-C15) + CoA  (cytosol)
   Genes: B765_RS0114605

81. anteisopentadecanoyl-1-acylglycerol-3-phosphate O-acyltransferase, EC 2.3.1.51
   1-anteisopentadecanoyl-sn-glycerol 3-phosphate (12-methyl-tetradecanoyl, anteiso-C15) + fa4coa,Anteiso-C15:0 CoA Anteisopentadecanoyl-CoA => CoA + H+ + 1,2-dianteisopentadecanoyl-sn-glycerol 3-phosphate (12-methyl-tetradecanoyl, anteiso-C15)  (cytosol)
   Genes: B765_RS0103025 or B765_RS0118445

82. anteisopentadecanoyl-phosphatidate cytidylyltransferase, EC 2.7.7.41
   CTP + H+ + 1,2-dianteisopentadecanoyl-sn-glycerol 3-phosphate (12-methyl-tetradecanoyl, anteiso-C15) => CDP-1,2-dianteisopentadecanoylglycerol (12-methyl-tetradecanoyl, anteiso-C15) + Diphosphate  (cytosol)
   Genes: B765_RS0103260

83. anteisopentadecanoyl-CDPdiacylglycerolsn-glycerol-3-phosphate 3-phosphatidyltransferase, EC 2.7.8.5
   CDP-1,2-dianteisopentadecanoylglycerol (12-methyl-tetradecanoyl, anteiso-C15) + Glycerol 3-phosphate => CMP + H+ + Phosphatidylglycerophosphate (12-methyl-tetradecanoyl, anteiso-C15)  (cytosol)
   Genes: B765_RS0108800

84. anteisopentadecanoyl-Phosphatidylglycerophosphate phosphohydrolase, EC 3.1.3.27
   H2O + Phosphatidylglycerophosphate (12-methyl-tetradecanoyl, anteiso-C15) => Phosphatidylglycerol (12-methyl-tetradecanoyl, anteiso-C15) + phosphate  (cytosol)
   Genes: B765_RS0117155

85. anteisopentadecanoyl-CDPdiacylglycerol-serine O-phosphatidyltransferase, EC 2.7.8.8
   CDP-1,2-dianteisopentadecanoylglycerol (12-methyl-tetradecanoyl, anteiso-C15) + L-serine => CMP + H+ + Phosphatidylserine (12-methyl-tetradecanoyl, anteiso-C15)  (cytosol)
   Genes: B765_RS0114985

86. anteisopentadecanoyl-phosphatidylserine decarboxylase, EC 4.1.1.65
   H+ + Phosphatidylserine (12-methyl-tetradecanoyl, anteiso-C15) => CO2 + Phosphatidylethanolamine (12-methyl-tetradecanoyl, anteiso-C15)  (cytosol)
   Genes: B765_RS0117215

87. anteisoheptadecanoyl-glycerol-3-phosphate O-acyltransferase, EC 2.3.1.15
   fa12coa,Anteiso-C17:0 CoA Anteisoheptadecanoyl-CoA + Glycerol 3-phosphate => 1-anteisoheptadecanoyl-sn-glycerol 3-phosphate (14-methyl-hexadecanoyl, anteiso-C17) + CoA  (cytosol)
   Genes: B765_RS0114605

88. anteisoheptadecanoyl-1-acylglycerol-3-phosphate O-acyltransferase, EC 2.3.1.51
   1-anteisoheptadecanoyl-sn-glycerol 3-phosphate (14-methyl-hexadecanoyl, anteiso-C17) + fa12coa,Anteiso-C17:0 CoA Anteisoheptadecanoyl-CoA => CoA + 1,2-dianteisoheptadecanoyl-sn-glycerol 3-phosphate (14-methyl-hexadecanoyl, anteiso-C17)  (cytosol)
   Genes: B765_RS0103025 or B765_RS0118445

89. anteisoheptadecanoyl-phosphatidate cytidylyltransferase, EC 2.7.7.41
   CTP + H+ + 1,2-dianteisoheptadecanoyl-sn-glycerol 3-phosphate (14-methyl-hexadecanoyl, anteiso-C17) => CDP-1,2-dianteisoheptadecanoylglycerol (14-methyl-hexadecanoyl, anteiso-C17) + Diphosphate  (cytosol)
   Genes: B765_RS0103260

90. anteisoheptadecanoyl-CDPdiacylglycerolsn-glycerol-3-phosphate 3-phosphatidyltransferase, EC 2.7.8.5
   CDP-1,2-dianteisoheptadecanoylglycerol (14-methyl-hexadecanoyl, anteiso-C17) + Glycerol 3-phosphate => CMP + H+ + Phosphatidylglycerophosphate (14-methyl-hexadecanoyl, anteiso-C17)  (cytosol)
   Genes: B765_RS0108800

91. anteisoheptadecanoyl-Phosphatidylglycerophosphate phosphohydrolase, EC 3.1.3.27
   H2O + Phosphatidylglycerophosphate (14-methyl-hexadecanoyl, anteiso-C17) => Phosphatidylglycerol (14-methyl-hexadecanoyl, anteiso-C17) + phosphate  (cytosol)
   Genes: B765_RS0117155

92. anteisoheptadecanoyl-CDPdiacylglycerol-serine O-phosphatidyltransferase, EC 2.7.8.8
   CDP-1,2-dianteisoheptadecanoylglycerol (14-methyl-hexadecanoyl, anteiso-C17) + L-serine => CMP + H+ + Phosphatidylserine (14-methyl-hexadecanoyl, anteiso-C17)  (cytosol)
   Genes: B765_RS0114985

93. anteisoheptadecanoyl-phosphatidylserine decarboxylase, EC 4.1.1.65
   H+ + Phosphatidylserine (14-methyl-hexadecanoyl, anteiso-C17) => CO2 + Phosphatidylethanolamine (14-methyl-hexadecanoyl, anteiso-C17)  (cytosol)
   Genes: B765_RS0117215

94. isotetradecanoyl-glycerol-3-phosphate O-acyltransferase, EC 2.3.1.15
   Glycerol 3-phosphate + H+ + fa1coa,Iso-C14:0 CoA Isotetradecanoyl-CoA => 1-isotetradecanoyl-sn-glycerol 3-phosphate (12-methyl-tridecanoyl, iso-C14) + CoA  (cytosol)
   Genes: B765_RS0114605

95. isotetradecanoyl-1-acylglycerol-3-phosphate O-acyltransferase, EC 2.3.1.51
   1-isotetradecanoyl-sn-glycerol 3-phosphate (12-methyl-tridecanoyl, iso-C14) + fa1coa,Iso-C14:0 CoA Isotetradecanoyl-CoA => CoA + H+ + 1,2-diisotetradecanoyl-sn-glycerol 3-phosphate (12-methyl-tridecanoyl, iso-C14)  (cytosol)
   Genes: B765_RS0103025 or B765_RS0118445